A KEGG organism pathway
Organism: Streptomyces xanthii (Prokaryotes > Bacteria > Actinomycetota > Streptomyces)
Genes are placed on KEGG's reference pathway by orthology. The organism may not use every step.

[Reaction sequence 1 (genes listed for only part of it)]
(1) Palmitoyl-CoA => trans-Hexadec-2-enoyl-CoA. Palmitoyl-CoA + FAD <=> trans-Hexadec-2-enoyl-CoA + FADH2 (R01279, EC 1.3.8.7, 1.3.8.8). Catalysed by acyl-CoA dehydrogenase: IAG42_05230, IAG42_08180, IAG42_28525, IAG42_32345, IAG42_33155; long-chain-acyl-CoA dehydrogenase: IAG42_02895, IAG42_04550, IAG42_05505, IAG42_22745.
(2) trans-Hexadec-2-enoyl-CoA <=> (S)-3-Hydroxyhexadecanoyl-CoA. (S)-3-Hydroxyhexadecanoyl-CoA <=> trans-Hexadec-2-enoyl-CoA + H2O (R04738, EC 4.2.1.17). Catalysed by enoyl-CoA hydratase: IAG42_10565; 3-hydroxyacyl-CoA dehydrogenase / enoyl-CoA hydratase / 3-hydroxybutyryl-CoA epimerase: IAG42_05495.
(3) (S)-3-Hydroxyhexadecanoyl-CoA <=> 3-Oxopalmitoyl-CoA. (S)-3-Hydroxyhexadecanoyl-CoA + NAD+ <=> 3-Oxopalmitoyl-CoA + NADH + H+ (R04737, EC 1.1.1.35). Catalysed by 3-hydroxyacyl-CoA dehydrogenase / enoyl-CoA hydratase / 3-hydroxybutyryl-CoA epimerase: IAG42_05495.
(4) 3-Oxopalmitoyl-CoA <=> Tetradecanoyl-CoA + Acetyl-CoA. Tetradecanoyl-CoA + Acetyl-CoA <=> CoA + 3-Oxopalmitoyl-CoA (R03991, EC 2.3.1.16). Catalysed by acetyl-CoA acyltransferase: IAG42_08060, IAG42_25075, IAG42_30465.
(5) Tetradecanoyl-CoA => trans-Tetradec-2-enoyl-CoA. Tetradecanoyl-CoA + FAD <=> trans-Tetradec-2-enoyl-CoA + FADH2 (R03990, EC 1.3.8.7, 1.3.8.8). Catalysed by acyl-CoA dehydrogenase: IAG42_05230, IAG42_08180, IAG42_28525, IAG42_32345, IAG42_33155; long-chain-acyl-CoA dehydrogenase: IAG42_02895, IAG42_04550, IAG42_05505, IAG42_22745.
(6) trans-Tetradec-2-enoyl-CoA <=> (S)-3-Hydroxytetradecanoyl-CoA. (S)-3-Hydroxytetradecanoyl-CoA <=> trans-Tetradec-2-enoyl-CoA + H2O (R04740, EC 4.2.1.17). Catalysed by enoyl-CoA hydratase: IAG42_10565; 3-hydroxyacyl-CoA dehydrogenase / enoyl-CoA hydratase / 3-hydroxybutyryl-CoA epimerase: IAG42_05495.
(7) (S)-3-Hydroxytetradecanoyl-CoA <=> 3-Oxotetradecanoyl-CoA. (S)-3-Hydroxytetradecanoyl-CoA + NAD+ <=> 3-Oxotetradecanoyl-CoA + NADH (R04739, EC 1.1.1.35). Catalysed by 3-hydroxyacyl-CoA dehydrogenase / enoyl-CoA hydratase / 3-hydroxybutyryl-CoA epimerase: IAG42_05495.
(8) 3-Oxotetradecanoyl-CoA <=> Lauroyl-CoA + Acetyl-CoA. Lauroyl-CoA + Acetyl-CoA <=> CoA + 3-Oxotetradecanoyl-CoA (R03858, EC 2.3.1.16). Catalysed by acetyl-CoA acyltransferase: IAG42_08060, IAG42_25075, IAG42_30465.
(9) Lauroyl-CoA => 2-trans-Dodecenoyl-CoA. Lauroyl-CoA + FAD <=> 2-trans-Dodecenoyl-CoA + FADH2 (R03857, EC 1.3.8.7, 1.3.8.8). Catalysed by acyl-CoA dehydrogenase: IAG42_05230, IAG42_08180, IAG42_28525, IAG42_32345, IAG42_33155; long-chain-acyl-CoA dehydrogenase: IAG42_02895, IAG42_04550, IAG42_05505, IAG42_22745.
(10) 2-trans-Dodecenoyl-CoA <=> (S)-3-Hydroxydodecanoyl-CoA. (S)-3-Hydroxydodecanoyl-CoA <=> 2-trans-Dodecenoyl-CoA + H2O (R04170, EC 4.2.1.17). Catalysed by enoyl-CoA hydratase: IAG42_10565; 3-hydroxyacyl-CoA dehydrogenase / enoyl-CoA hydratase / 3-hydroxybutyryl-CoA epimerase: IAG42_05495.
(11) (S)-3-Hydroxydodecanoyl-CoA <=> 3-Oxododecanoyl-CoA. (S)-3-Hydroxydodecanoyl-CoA + NAD+ <=> 3-Oxododecanoyl-CoA + NADH + H+ (R04741, EC 1.1.1.35). Catalysed by 3-hydroxyacyl-CoA dehydrogenase / enoyl-CoA hydratase / 3-hydroxybutyryl-CoA epimerase: IAG42_05495.
(12) 3-Oxododecanoyl-CoA <=> Decanoyl-CoA + Acetyl-CoA. Decanoyl-CoA + Acetyl-CoA <=> CoA + 3-Oxododecanoyl-CoA (R04742, EC 2.3.1.16). Catalysed by acetyl-CoA acyltransferase: IAG42_08060, IAG42_25075, IAG42_30465.
(13) Decanoyl-CoA => trans-Dec-2-enoyl-CoA. Decanoyl-CoA + FAD <=> trans-Dec-2-enoyl-CoA + FADH2 (R04754, EC 1.3.8.7, 1.3.8.8). Catalysed by acyl-CoA dehydrogenase: IAG42_05230, IAG42_08180, IAG42_28525, IAG42_32345, IAG42_33155; long-chain-acyl-CoA dehydrogenase: IAG42_02895, IAG42_04550, IAG42_05505, IAG42_22745.
(14) trans-Dec-2-enoyl-CoA <=> (S)-Hydroxydecanoyl-CoA. (S)-Hydroxydecanoyl-CoA <=> trans-Dec-2-enoyl-CoA + H2O (R04744, EC 4.2.1.17). Catalysed by enoyl-CoA hydratase: IAG42_10565; 3-hydroxyacyl-CoA dehydrogenase / enoyl-CoA hydratase / 3-hydroxybutyryl-CoA epimerase: IAG42_05495.
(15) (S)-Hydroxydecanoyl-CoA <=> 3-Oxodecanoyl-CoA. Reaction R04743. No gene is listed for this step.
(16) 3-Oxodecanoyl-CoA <=> Octanoyl-CoA + Acetyl-CoA. Octanoyl-CoA + Acetyl-CoA <=> CoA + 3-Oxodecanoyl-CoA (R03778, EC 2.3.1.16). Catalysed by acetyl-CoA acyltransferase: IAG42_08060, IAG42_25075, IAG42_30465.
(17) Octanoyl-CoA => trans-Oct-2-enoyl-CoA. Octanoyl-CoA + FAD <=> trans-Oct-2-enoyl-CoA + FADH2 (R03777, EC 1.3.8.7, 1.3.8.8). Catalysed by acyl-CoA dehydrogenase: IAG42_05230, IAG42_08180, IAG42_28525, IAG42_32345, IAG42_33155; long-chain-acyl-CoA dehydrogenase: IAG42_02895, IAG42_04550, IAG42_05505, IAG42_22745.
(18) trans-Oct-2-enoyl-CoA <=> (S)-3-Hydroxyoctanoyl-CoA. (S)-3-Hydroxyoctanoyl-CoA <=> trans-Oct-2-enoyl-CoA + H2O (R04746, EC 4.2.1.17). Catalysed by enoyl-CoA hydratase: IAG42_10565; 3-hydroxyacyl-CoA dehydrogenase / enoyl-CoA hydratase / 3-hydroxybutyryl-CoA epimerase: IAG42_05495.
(19) (S)-3-Hydroxyoctanoyl-CoA <=> 3-Oxooctanoyl-CoA. (S)-3-Hydroxyoctanoyl-CoA + NAD+ <=> 3-Oxooctanoyl-CoA + NADH + H+ (R04745, EC 1.1.1.35). Catalysed by 3-hydroxyacyl-CoA dehydrogenase / enoyl-CoA hydratase / 3-hydroxybutyryl-CoA epimerase: IAG42_05495.
(20) 3-Oxooctanoyl-CoA <=> Hexanoyl-CoA + Acetyl-CoA. Hexanoyl-CoA + Acetyl-CoA <=> CoA + 3-Oxooctanoyl-CoA (R04747, EC 2.3.1.16). Catalysed by acetyl-CoA acyltransferase: IAG42_08060, IAG42_25075, IAG42_30465.
(21) Hexanoyl-CoA => trans-Hex-2-enoyl-CoA. Hexanoyl-CoA + FAD <=> trans-Hex-2-enoyl-CoA + FADH2 (R04751, EC 1.3.8.7, 1.3.8.8). Catalysed by acyl-CoA dehydrogenase: IAG42_05230, IAG42_08180, IAG42_28525, IAG42_32345, IAG42_33155; long-chain-acyl-CoA dehydrogenase: IAG42_02895, IAG42_04550, IAG42_05505, IAG42_22745.
(22) trans-Hex-2-enoyl-CoA <=> (S)-Hydroxyhexanoyl-CoA. (S)-Hydroxyhexanoyl-CoA <=> trans-Hex-2-enoyl-CoA + H2O (R04749, EC 4.2.1.17). Catalysed by enoyl-CoA hydratase: IAG42_10565; 3-hydroxyacyl-CoA dehydrogenase / enoyl-CoA hydratase / 3-hydroxybutyryl-CoA epimerase: IAG42_05495.
(23) (S)-Hydroxyhexanoyl-CoA <=> 3-Oxohexanoyl-CoA. (S)-Hydroxyhexanoyl-CoA + NAD+ <=> 3-Oxohexanoyl-CoA + NADH + H+ (R04748, EC 1.1.1.35). Catalysed by 3-hydroxyacyl-CoA dehydrogenase / enoyl-CoA hydratase / 3-hydroxybutyryl-CoA epimerase: IAG42_05495.
(24) 3-Oxohexanoyl-CoA <=> Butanoyl-CoA + Acetyl-CoA. Acetyl-CoA + Butanoyl-CoA <=> CoA + 3-Oxohexanoyl-CoA (R01177, EC 2.3.1.16, 2.3.1.9). Catalysed by acetyl-CoA C-acetyltransferase: IAG42_05500, IAG42_10905, IAG42_14870, IAG42_20940, IAG42_24925, IAG42_26570, IAG42_32550; acetyl-CoA acyltransferase: IAG42_08060, IAG42_25075, IAG42_30465.
(25) Butanoyl-CoA <=> Crotonoyl-CoA. Butanoyl-CoA + FAD <=> FADH2 + Crotonoyl-CoA (R01175, EC 1.3.8.7). Catalysed by acyl-CoA dehydrogenase: IAG42_05230, IAG42_08180, IAG42_28525, IAG42_32345, IAG42_33155.
(26) Crotonoyl-CoA <=> (S)-3-Hydroxybutanoyl-CoA. (S)-3-Hydroxybutanoyl-CoA <=> Crotonoyl-CoA + H2O (R03026, EC 4.2.1.17). Catalysed by enoyl-CoA hydratase: IAG42_10565; 3-hydroxyacyl-CoA dehydrogenase / enoyl-CoA hydratase / 3-hydroxybutyryl-CoA epimerase: IAG42_05495.
(27) (S)-3-Hydroxybutanoyl-CoA <=> Acetoacetyl-CoA. (S)-3-Hydroxybutanoyl-CoA + NAD+ <=> Acetoacetyl-CoA + NADH + H+ (R01975, EC 1.1.1.35). Catalysed by 3-hydroxyacyl-CoA dehydrogenase / enoyl-CoA hydratase / 3-hydroxybutyryl-CoA epimerase: IAG42_05495.
(28) Acetoacetyl-CoA <=> Acetyl-CoA. 2 Acetyl-CoA <=> CoA + Acetoacetyl-CoA (R00238, EC 2.3.1.16, 2.3.1.9). Catalysed by acetyl-CoA C-acetyltransferase: IAG42_05500, IAG42_10905, IAG42_14870, IAG42_20940, IAG42_24925, IAG42_26570, IAG42_32550; acetyl-CoA acyltransferase: IAG42_08060, IAG42_25075, IAG42_30465.

[Reaction sequence 2 (genes listed for only part of it)]
(1) Acetyl-CoA => Malonyl-CoA. ATP + Acetyl-CoA + HCO3- <=> ADP + Orthophosphate + Malonyl-CoA (R00742, EC 6.4.1.2). Catalysed by acetyl-CoA/propionyl-CoA/long-chain acyl-CoA carboxylase, biotin carboxylase, biotin carboxyl carrier protein: IAG42_03705, IAG42_13085.
(2) Malonyl-CoA => Malonyl-[acyl-carrier protein]. Malonyl-CoA + Acyl-carrier protein <=> CoA + Malonyl-[acyl-carrier protein] (R01626, EC 2.3.1.39). Catalysed by [acyl-carrier-protein] S-malonyltransferase: IAG42_24590.
(3) From the substrate of step 1: Acetyl-CoA => Acetyl-[acyl-carrier protein]. Reaction R01624. No gene is listed for this step.
(4) Acetyl-[acyl-carrier protein] + Malonyl-[acyl-carrier protein] => Acetoacetyl-[acp]. Acetyl-[acyl-carrier protein] + Malonyl-[acyl-carrier protein] <=> Acetoacetyl-[acp] + CO2 + Acyl-carrier protein (R04355, EC 2.3.1.179). Catalysed by 3-oxoacyl-[acyl-carrier-protein] synthase II: IAG42_06920, IAG42_24575.
  Alternative to steps 3-4: Acetyl-CoA + Malonyl-[acyl-carrier protein] => Acetoacetyl-[acp]. Acetyl-CoA + Malonyl-[acyl-carrier protein] <=> Acetoacetyl-[acp] + CoA + CO2 (R10707, EC 2.3.1.180). Catalysed by 3-oxoacyl-[acyl-carrier-protein] synthase III: IAG42_06025, IAG42_22360, IAG42_24585, IAG42_35930.

[Further reactions]
  Acetoacetyl-[acp] => (3R)-3-Hydroxybutanoyl-[acyl-carrier protein]. (3R)-3-Hydroxybutanoyl-[acyl-carrier protein] + NADP+ <=> Acetoacetyl-[acp] + NADPH + H+ (R04533, EC 1.1.1.100). Catalysed by 3-oxoacyl-[acyl-carrier protein] reductase: IAG42_06815, IAG42_08900, IAG42_14875, IAG42_26560, IAG42_27645, fabG (IAG42_27765), fabG (IAG42_30380), IAG42_30590, IAG42_32460.
  But-2-enoyl-[acyl-carrier protein] => Butyryl-[acp]. Butyryl-[acp] + NAD+ <=> But-2-enoyl-[acyl-carrier protein] + NADH + H+ (R04429, EC 1.3.1.9). Catalysed by enoyl-[acyl-carrier protein] reductase / trans-2-enoyl-CoA reductase (NAD+): fabV (IAG42_02765).
  Butyryl-[acp] + Malonyl-[acyl-carrier protein] => 3-Oxohexanoyl-[acp]. Butyryl-[acp] + Malonyl-[acyl-carrier protein] <=> 3-Oxohexanoyl-[acp] + CO2 + Acyl-carrier protein (R04952, EC 2.3.1.179). Catalysed by 3-oxoacyl-[acyl-carrier-protein] synthase II: IAG42_06920, IAG42_24575.
  3-Oxohexanoyl-[acp] => (3R)-3-Hydroxyhexanoyl-[acyl-carrier protein]. (3R)-3-Hydroxyhexanoyl-[acyl-carrier protein] + NADP+ <=> 3-Oxohexanoyl-[acp] + NADPH + H+ (R04953, EC 1.1.1.100). Catalysed by 3-oxoacyl-[acyl-carrier protein] reductase: IAG42_06815, IAG42_08900, IAG42_14875, IAG42_26560, IAG42_27645, fabG, IAG42_30590, IAG42_32460.
  trans-Hex-2-enoyl-[acp] => Hexanoyl-[acp]. Hexanoyl-[acp] + NAD+ <=> trans-Hex-2-enoyl-[acp] + NADH + H+ (R04955, EC 1.3.1.9). Catalysed by enoyl-[acyl-carrier protein] reductase / trans-2-enoyl-CoA reductase (NAD+): fabV.
  Hexanoyl-[acp] + Malonyl-[acyl-carrier protein] => 3-Oxooctanoyl-[acp]. Hexanoyl-[acp] + Malonyl-[acyl-carrier protein] <=> 3-Oxooctanoyl-[acp] + CO2 + Acyl-carrier protein (R04957, EC 2.3.1.179). Catalysed by 3-oxoacyl-[acyl-carrier-protein] synthase II: IAG42_06920, IAG42_24575.
  3-Oxooctanoyl-[acp] => (3R)-3-Hydroxyoctanoyl-[acyl-carrier protein]. (3R)-3-Hydroxyoctanoyl-[acyl-carrier protein] + NADP+ <=> 3-Oxooctanoyl-[acp] + NADPH + H+ (R04536, EC 1.1.1.100). Catalysed by 3-oxoacyl-[acyl-carrier protein] reductase: IAG42_06815, IAG42_08900, IAG42_14875, IAG42_26560, IAG42_27645, fabG, IAG42_30590, IAG42_32460.
  trans-Oct-2-enoyl-[acp] => Octanoyl-[acp]. Octanoyl-[acp] + NAD+ <=> trans-Oct-2-enoyl-[acp] + NADH + H+ (R04958, EC 1.3.1.9). Catalysed by enoyl-[acyl-carrier protein] reductase / trans-2-enoyl-CoA reductase (NAD+): fabV.
  Octanoyl-[acp] + Malonyl-[acyl-carrier protein] => 3-Oxodecanoyl-[acp]. Octanoyl-[acp] + Malonyl-[acyl-carrier protein] <=> 3-Oxodecanoyl-[acp] + CO2 + Acyl-carrier protein (R04960, EC 2.3.1.179). Catalysed by 3-oxoacyl-[acyl-carrier-protein] synthase II: IAG42_06920, IAG42_24575.
  3-Oxodecanoyl-[acp] => (3R)-3-Hydroxydecanoyl-[acyl-carrier protein]. (3R)-3-Hydroxydecanoyl-[acyl-carrier protein] + NADP+ <=> 3-Oxodecanoyl-[acp] + NADPH (R04534, EC 1.1.1.100). Catalysed by 3-oxoacyl-[acyl-carrier protein] reductase: IAG42_06815, IAG42_08900, IAG42_14875, IAG42_26560, IAG42_27645, fabG, IAG42_30590, IAG42_32460.
  trans-Dec-2-enoyl-[acp] => Decanoyl-[acp]. Decanoyl-[acp] + NAD+ <=> trans-Dec-2-enoyl-[acp] + NADH + H+ (R04961, EC 1.3.1.9). Catalysed by enoyl-[acyl-carrier protein] reductase / trans-2-enoyl-CoA reductase (NAD+): fabV.
  Decanoyl-[acp] + Malonyl-[acyl-carrier protein] => 3-Oxododecanoyl-[acp]. Decanoyl-[acp] + Malonyl-[acyl-carrier protein] <=> 3-Oxododecanoyl-[acp] + CO2 + Acyl-carrier protein (R04963, EC 2.3.1.179). Catalysed by 3-oxoacyl-[acyl-carrier-protein] synthase II: IAG42_06920, IAG42_24575.
  3-Oxododecanoyl-[acp] => (3R)-3-Hydroxydodecanoyl-[acyl-carrier protein]. (3R)-3-Hydroxydodecanoyl-[acyl-carrier protein] + NADP+ <=> 3-Oxododecanoyl-[acp] + NADPH + H+ (R04964, EC 1.1.1.100). Catalysed by 3-oxoacyl-[acyl-carrier protein] reductase: IAG42_06815, IAG42_08900, IAG42_14875, IAG42_26560, IAG42_27645, fabG, IAG42_30590, IAG42_32460.
  trans-Dodec-2-enoyl-[acp] => Dodecanoyl-[acyl-carrier protein]. Dodecanoyl-[acyl-carrier protein] + NAD+ <=> trans-Dodec-2-enoyl-[acp] + NADH + H+ (R04724, EC 1.3.1.9). Catalysed by enoyl-[acyl-carrier protein] reductase / trans-2-enoyl-CoA reductase (NAD+): fabV.
  Dodecanoyl-[acyl-carrier protein] + Malonyl-[acyl-carrier protein] => 3-Oxotetradecanoyl-[acp]. Dodecanoyl-[acyl-carrier protein] + Malonyl-[acyl-carrier protein] <=> 3-Oxotetradecanoyl-[acp] + CO2 + Acyl-carrier protein (R04726, EC 2.3.1.179). Catalysed by 3-oxoacyl-[acyl-carrier-protein] synthase II: IAG42_06920, IAG42_24575.
  3-Oxotetradecanoyl-[acp] => (3R)-3-Hydroxytetradecanoyl-[acyl-carrier protein]. (3R)-3-Hydroxytetradecanoyl-[acyl-carrier protein] + NADP+ <=> 3-Oxotetradecanoyl-[acp] + NADPH + H+ (R04566, EC 1.1.1.100). Catalysed by 3-oxoacyl-[acyl-carrier protein] reductase: IAG42_06815, IAG42_08900, IAG42_14875, IAG42_26560, IAG42_27645, fabG, IAG42_30590, IAG42_32460.
  trans-Tetradec-2-enoyl-[acp] => Tetradecanoyl-[acp]. Tetradecanoyl-[acp] + NAD+ <=> trans-Tetradec-2-enoyl-[acp] + NADH + H+ (R04966, EC 1.3.1.9). Catalysed by enoyl-[acyl-carrier protein] reductase / trans-2-enoyl-CoA reductase (NAD+): fabV.
  Tetradecanoyl-[acp] + Malonyl-[acyl-carrier protein] => 3-Oxohexadecanoyl-[acp]. Tetradecanoyl-[acp] + Malonyl-[acyl-carrier protein] <=> 3-Oxohexadecanoyl-[acp] + CO2 + Acyl-carrier protein (R04968, EC 2.3.1.179). Catalysed by 3-oxoacyl-[acyl-carrier-protein] synthase II: IAG42_06920, IAG42_24575.
  3-Oxohexadecanoyl-[acp] => (3R)-3-Hydroxypalmitoyl-[acyl-carrier protein]. (3R)-3-Hydroxypalmitoyl-[acyl-carrier protein] + NADP+ <=> 3-Oxohexadecanoyl-[acp] + NADPH + H+ (R04543, EC 1.1.1.100). Catalysed by 3-oxoacyl-[acyl-carrier protein] reductase: IAG42_06815, IAG42_08900, IAG42_14875, IAG42_26560, IAG42_27645, fabG, IAG42_30590, IAG42_32460.
  trans-Hexadec-2-enoyl-[acp] => Hexadecanoyl-[acp]. Hexadecanoyl-[acp] + NAD+ <=> trans-Hexadec-2-enoyl-[acp] + NADH + H+ (R04969, EC 1.3.1.9). Catalysed by enoyl-[acyl-carrier protein] reductase / trans-2-enoyl-CoA reductase (NAD+): fabV.
  Hexadecanoic acid => Palmitoyl-CoA. ATP + Hexadecanoic acid + CoA <=> AMP + Palmitoyl-CoA + Diphosphate (R01280, EC 6.2.1.3). Catalysed by long-chain-fatty-acid---CoA ligase: IAG42_02440, IAG42_04990, IAG42_06080, IAG42_23120, IAG42_23880, IAG42_25960, IAG42_28515, IAG42_31355, IAG42_32505, IAG42_34680, IAG42_36420.
  Hexadecanoyl-[acp] => 3-Oxostearoyl-[acp]. Hexadecanoyl-[acp] + Malonyl-[acyl-carrier protein] <=> 3-Oxostearoyl-[acp] + Acyl-carrier protein + CO2 (R07762, EC 2.3.1.179). Catalysed by 3-oxoacyl-[acyl-carrier-protein] synthase II: IAG42_06920, IAG42_24575.
  3-Oxostearoyl-[acp] => (3R)-3-Hydroxyoctadecanoyl-[acyl-carrier protein]. 3-Oxostearoyl-[acp] + NADPH + H+ <=> (3R)-3-Hydroxyoctadecanoyl-[acyl-carrier protein] + NADP+ (R07763, EC 1.1.1.100). Catalysed by 3-oxoacyl-[acyl-carrier protein] reductase: IAG42_06815, IAG42_08900, IAG42_14875, IAG42_26560, IAG42_27645, fabG, IAG42_30590, IAG42_32460.
  Links Octadecanoyl-[acyl-carrier protein] and Oleoyl-[acyl-carrier protein]. Octadecanoyl-[acyl-carrier protein] + 2 Reduced ferredoxin + Oxygen + 2 H+ <=> Oleoyl-[acyl-carrier protein] + 2 Oxidized ferredoxin + 2 H2O (R03370, EC 1.14.19.2). Catalysed by acyl-[acyl-carrier protein] desaturase: IAG42_05545.
  Links Stearoyl-CoA and Oleoyl-CoA. Stearoyl-CoA + 2 Ferrocytochrome b5 + Oxygen + 2 H+ <=> Oleoyl-CoA + 2 Ferricytochrome b5 + 2 H2O (R02222, EC 1.14.19.1). Catalysed by stearoyl-CoA desaturase (Delta-9 desaturase): IAG42_20660.
  Links Stearoyl-CoA and Oleoyl-CoA. Stearoyl-CoA + NADPH + H+ + Oxygen <=> Oleoyl-CoA + NADP+ + 2 H2O (R12048, EC 1.14.19.-). Catalysed by NADPH-dependent stearoyl-CoA 9-desaturase: IAG42_34510; stearoyl-CoA 9-desaturase NADPH oxidoreductase: IAG42_34505.

The pathway described above: Fatty acid metabolism - Streptomyces xanthii
KEGG pathway sxn01212
Class: Pathway map

[Modules complete in this genome]
  beta-Oxidation, acyl-CoA synthesis (M00086)
  beta-Oxidation (M00087)
